Phenylalanine, tyrosine and tryptophan biosynthesis in Erythrobacter litoralis (strain HTCC2594)
Subsystem of Path2Models BMID000000141176, a genome-scale metabolic model of Erythrobacter litoralis (strain HTCC2594). It holds 34 reactions and 39 genes.
The model assigns no subsystems; reactions are grouped by the KEGG pathway of their KEGG reaction, so a group may be only a fragment of its pathway. Arrows are two-way because the pipeline did not curate directions.

reaction | equation | compartment | EC | gene rule | PMID
L-serine hydro-lyase [adding 1-C-(indol-3-yl)glycerol 3-phosphate; L-tryptophan and glyceraldehyde-3-phosphate-forming] | H2O + D-glyceraldehyde 3-phosphate + L-tryptophan zwitterion ⇌ L-serine + (1S,2R)-1-C-(indol-3-yl)glycerol 3-phosphate(2-) | intracellular | 4.2.1.20 | ELI_07590 or ELI_07595 or MetaCyc_GHLE_1549_MONOMER or MetaCyc_GHLE_1550_MONOMER | -
(1S,2R)-1-C-(indol-3-yl)glycerol 3-phosphate D-glyceraldehyde-3-phosphate-lyase | indole + D-glyceraldehyde 3-phosphate ⇌ (1S,2R)-1-C-(indol-3-yl)glycerol 3-phosphate(2-) | intracellular | 4.1.2.8, 4.2.1.20 | ELI_07595 or MetaCyc_GHLE_1549_MONOMER or MetaCyc_GHLE_1550_MONOMER | -
1-(2-Carboxyphenylamino)-1-deoxy-D-ribulose-5-phosphate carboxy-lyase(cyclizing) | H(+) + 1-(2-carboxylatophenylamino)-1-deoxy-D-ribulose 5-phosphate(3-) ⇌ CO(2) + H2O + (1S,2R)-1-C-(indol-3-yl)glycerol 3-phosphate(2-) | intracellular | 4.1.1.48 | ELI_06515 or MetaCyc_GHLE_1333_MONOMER | -
prephenate hydro-lyase (decarboxylating; phenylpyruvate-forming) | H(+) + prephenate ⇌ CO(2) + H2O + keto-phenylpyruvate | intracellular | 1.3.1.12, 4.2.1.51, 4.2.1.91 | ELI_10290 or MetaCyc_GHLE_2096_MONOMER | -
L-arogenate hydro-lyase (decarboxylating; L-phenylalanine-forming) | H(+) + L-arogenate(1-) ⇌ CO(2) + H2O + L-phenylalanine | intracellular | 4.2.1.51, 4.2.1.91 | ELI_10290 | -
Prephenate:NAD+ oxidoreductase(decarboxylating) | prephenate + NAD(+) ⇌ NADH(2-) + CO(2) + 3-(4-hydroxyphenyl)pyruvate | intracellular | 1.3.1.12, 1.3.1.43, 1.3.1.52 | ELI_11420 or MetaCyc_GHLE_2324_MONOMER | -
L-tyrosine:2-oxoglutarate aminotransferase | 2-oxoglutarate + L-tyrosine zwitterion ⇌ 3-(4-hydroxyphenyl)pyruvate + L-glutamate | intracellular | 2.6.1.1, 2.6.1.5, 2.6.1.57, 2.6.1.9 | ELI_11415 or ELI_00130 | -
Prephenate:NADP+ oxidoreductase(decarboxylating) | CO(2) + 3-(4-hydroxyphenyl)pyruvate + NADPH ⇌ NADP(+) + prephenate | intracellular | 1.3.1.13, 1.3.1.43 | ELI_11420 | -
Shikimate:NADP+ 3-oxidoreductase | H(+) + NADPH + 3-Dehydroshikimate ⇌ NADP(+) + shikimate | intracellular | 1.1.1.25, 1.1.1.282 | ELI_12990 or MetaCyc_GHLE_2643_MONOMER | -
L-arogenate:NADP+ oxidoreductase | CO(2) + NADPH + L-tyrosine zwitterion ⇌ NADP(+) + L-arogenate(1-) | intracellular | 1.3.1.43, 1.3.1.78, 1.3.1.79 | ELI_11420 | -
L-arogenate:2-oxoglutarate aminotransferase | oxaloacetate + L-arogenate(1-) ⇌ L-aspartate(1-) + prephenate | intracellular | 2.6.1.57, 2.6.1.78 | ELI_00130 | -
Chorismate pyruvatemutase | chorismate(2-) ⇌ prephenate | intracellular | 5.4.99.5 | ELI_03660 or MetaCyc_GHLE_1152_MONOMER or MetaCyc_GHLE_750_MONOMER | -
L-arogenate:2-oxoglutarate aminotransferase | 2-oxoglutarate + L-arogenate(1-) ⇌ prephenate + L-glutamate | intracellular | 2.6.1.79 | ELI_00130 | -
L-Phenylalanine:2-oxoglutarate aminotransferase | 2-oxoglutarate + L-phenylalanine ⇌ keto-phenylpyruvate + L-glutamate | intracellular | 2.6.1.1, 2.6.1.24, 2.6.1.42, 2.6.1.5, 2.6.1.57, 2.6.1.58, 2.6.1.60, 2.6.1.7, 2.6.1.9 | ELI_00130 or ELI_11415 or MetaCyc_GHLE_28_MONOMER | -
Chorismate pyruvate-lyase (amino-accepting) | H(+) + anthranilate + pyruvate + L-glutamate ⇌ chorismate(2-) + L-glutamine zwitterion | intracellular | 4.1.3.27 | ELI_06485 or ELI_06505 or MetaCyc_GHLE_1327_MONOMER | -
5-O-(1-Carboxyvinyl)-3-phosphoshikimate phosphate-lyase (chorismate-forming) | chorismate(2-) + phosphate ⇌ 5-O-(1-carboxylatovinyl)-3-phosphonatoshikimate | intracellular | 4.2.3.5 | ELI_10445 or MetaCyc_GHLE_2127_MONOMER | -
Phosphoenolpyruvate:3-phosphoshikimate 5-O-(1-carboxyvinyl)-transferase | 3-phosphoshikimate + phosphoenolpyruvate ⇌ 5-O-(1-carboxylatovinyl)-3-phosphonatoshikimate + phosphate | intracellular | 2.5.1.19 | ELI_07490 or MetaCyc_GHLE_1529_MONOMER | -
chorismate pyruvate-lyase (amino-accepting; anthranilate-forming) | H(+) + anthranilate + H2O + pyruvate ⇌ NH4(+) + chorismate(2-) | intracellular | 4.1.3.27 | ELI_06485 or ELI_06505 | -
L-phenylalanine:NAD+ oxidoreductase (deaminating) | H2O + NAD(+) + L-phenylalanine ⇌ H(+) + NADH(2-) + NH4(+) + keto-phenylpyruvate | intracellular | 1.4.1.20, 1.4.1.9 | ELI_00130 or ELI_11415 | -
L-arogenate:NAD+ oxidoreductase | NADH(2-) + CO(2) + L-tyrosine zwitterion ⇌ L-arogenate(1-) + NAD(+) | intracellular | 1.3.1.43, 1.3.1.79 | ELI_11420 | -
shikimate:NAD+ 3-oxidoreductase | H(+) + NADH(2-) + 3-Dehydroshikimate ⇌ shikimate + NAD(+) | intracellular | 1.1.1.-, 1.1.1.25, 1.1.1.282 | ELI_12990 | -
ATP:shikimate 3-phosphotransferase | H(+) + 3-phosphoshikimate + ADP ⇌ ATP + shikimate | intracellular | 2.7.1.71 | ELI_04970 or MetaCyc_GHLE_1015_MONOMER | -
Shikimate:pyrroloquinoline-quinone 3-oxidoreductase | 3-Dehydroshikimate + pyrroloquinoline quinol(3-) ⇌ pyrroloquinoline quinone + shikimate | intracellular | 1.1.5.8, 1.1.99.25 | ELI_12990 | -
L-Phenylalanine:oxygen oxidoreductase (deaminating) | H2O + dioxygen + L-phenylalanine ⇌ NH4(+) + keto-phenylpyruvate + hydrogen peroxide | intracellular | 1.4.3.2 | ELI_00130 or ELI_11415 | -
L-Tyrosine:oxygen oxidoreductase (deaminating) | H(+) + H2O + dioxygen + L-tyrosine zwitterion ⇌ H(+) + NH4(+) + 3-(4-hydroxyphenyl)pyruvate + hydrogen peroxide | intracellular | 1.4.3.2 | ELI_00130 or ELI_11415 | -
L-tyrosine:pyruvate aminotransferase | pyruvate + L-tyrosine zwitterion ⇌ 3-(4-hydroxyphenyl)pyruvate + L-alanine zwitterion | intracellular | 2.6.1.58 | ELI_00130 or ELI_11415 | -
L-phenylalanine:pyruvate aminotransferase | pyruvate + L-phenylalanine ⇌ keto-phenylpyruvate + L-alanine zwitterion | intracellular | 2.6.1.58 | ELI_00130 or ELI_11415 | -
L-Phenylalanine,tetrahydrobiopterin:oxygen oxidoreductase (4-hydroxylating) | 5,6,7,8-tetrahydrobiopterin + dioxygen + L-phenylalanine ⇌ H2O + D-erythro-7,8-dihydrobiopterin + L-tyrosine zwitterion | intracellular | 1.14.16.1 | ELI_12050 | -
L-serine hydro-lyase (adding indole; L-tryptophan-forming) | H2O + L-tryptophan zwitterion ⇌ indole + L-serine | intracellular | 4.2.1.122, 4.2.1.20 | ELI_07590 or ELI_07595 or MetaCyc_GHLE_1549_MONOMER or MetaCyc_GHLE_1550_MONOMER | -
Phosphoenolpyruvate:D-erythrose-4-phosphate C-(1-carboxyvinyl)transferase (phosphate hydrolysing, 2-carboxy-2-oxoethyl-forming) | H2O + D-erythrose 4-phosphate(2-) + phosphoenolpyruvate ⇌ 7-phospho-2-dehydro-3-deoxy-D-arabino-heptonate + phosphate | intracellular | 2.5.1.54, 4.1.2.15 | ELI_08450 or MetaCyc_GHLE_1723_MONOMER | -
2-Dehydro-3-deoxy-D-arabino-heptonate 7-phosphate phosphate-lyase (cyclyzing) | (-)-3-dehydroquinate + phosphate ⇌ 7-phospho-2-dehydro-3-deoxy-D-arabino-heptonate | intracellular | 4.2.3.4, 4.6.1.3 | ELI_04965 or MetaCyc_GHLE_1014_MONOMER | -
N-(5-Phospho-D-ribosyl)anthranilate:pyrophosphate phosphoribosyl-transferase | anthranilate + 5-phosphoribosyl diphosphate ⇌ diphosphate(3-) + N-(5-phosphonato-beta-D-ribosyl)anthranilate | intracellular | 2.4.2.18 | ELI_06510 or MetaCyc_GHLE_1331_MONOMER or MetaCyc_GHLE_1332_MONOMER | -
N-(5-Phospho-beta-D-ribosyl)anthranilate ketol-isomerase | N-(5-phosphonato-beta-D-ribosyl)anthranilate ⇌ 1-(2-carboxylatophenylamino)-1-deoxy-D-ribulose 5-phosphate(3-) | intracellular | 5.3.1.24 | ELI_07585 or MetaCyc_GHLE_1548_MONOMER | -
3-Dehydroquinate hydro-lyase | H2O + 3-Dehydroshikimate ⇌ (-)-3-dehydroquinate | intracellular | 4.2.1.10 | ELI_03110 or MetaCyc_GHLE_637_MONOMER | -